Artificial in Homo sapiens
Subsystem of model_modified (SysBioChalmers/EnzymeConstrained_humanModels), a genome-scale metabolic model of Homo sapiens. It holds 16 reactions.

- ATP + H2O -> ADP + Pi in the cytosol. human_ATPMaintenance, no gene assigned.
- 0.0937 alanine + 0.0507 arginine + 0.04 asparagine + 0.04 aspartate + 0.0142 cysteine + 0.1118 glutamine + 0.1831 glycine + 0.0198 histidine + 0.0309 isoleucine + 0.0664 leucine + 0.0571 lysine + 0.0156 methionine + 0.029 phenylalanine + 0.0853 proline + 0.0491 serine + 0.0402 threonine + 0.0072 tryptophan + 0.019 tyrosine + 0.0471 valine -> proteinPool in the cytosol. human_proteinPool, no gene assigned.
- glycogen [cytosol] + 6 proteinPool [cytosol] + 80 growthMaintenance [cytosol] + 0.1 human_RNAPool [cytosol] + 0.1 human_DNAPool [cytosol] + 0.3 lipidPool [cytosol] -> biomass [extracellular]. HumanGrowth, no gene assigned.
- biomass -> biomass in the extracellular. humanGrowthTransport, no gene assigned.
- ATP + H2O -> ADP + Pi + growthMaintenance in the cytosol. human_GrowthMaintenance, no gene assigned.
- 0.3 dAMP + 0.2 dCMP + 0.2 dGMP + 0.3 dTMP -> human_DNAPool in the cytosol. human_DNAPool, no gene assigned.
- 0.18 AMP + 0.3 CMP + 0.34 GMP + 0.18 UMP -> human_RNAPool in the cytosol. human_RNAPool, no gene assigned.
- ATP + 2 palmitate + sn-glycerol-3-phosphate -> AMP + PPi + phosphatidate in the cytosol. ApproxPhosphatidate, no gene assigned.
- CTP + phosphatidate -> PPi + CDP-diacylglycerol in the cytosol. ApproxCDPdiacylglycerol, no gene assigned.
- serine + CDP-diacylglycerol -> CMP + phosphatidylserine in the cytosol. ApproxPSerine, no gene assigned.
- 0.189 phosphatidylserine + 0.223 phosphatidylcholine + 0.588 phosphatidylethanolamine -> phosphatidylPool in the cytosol. PhosphatidylPool, no gene assigned.
- 0.333 cholesterol + 0.333 phosphatidylPool + 0.333 fattyAcidPool -> lipidPool in the cytosol. lipidPool, no gene assigned.
- choline + CDP-diacylglycerol -> CMP + phosphatidylcholine in the cytosol. ApproxPCholine, no gene assigned.
- ethanolamine + CDP-diacylglycerol -> CMP + phosphatidylethanolamine in the cytosol. ApproxPEthanolAmine, no gene assigned.
- H2O + 0.003 margaric acid + 0.126 myristic acid + 1.056 oleate + 1.308 palmitate + 0.222 palmitolate + 0.012 pentadecylic acid + sn-glycerol-3-phosphate + 0.27 stearate -> Pi + fattyAcidPool in the cytosol. FattyAcidPool, no gene assigned.
Boundary reactions, extracellular, leaves the system: biomass.